NAD metabolism in Helicobacter pylori NQ315
Subsystem of AGORA2 Helicobacter pylori NQ315, a genome-scale metabolic model of Helicobacter pylori NQ315, version 2.01. It holds 15 reactions and 10 genes.
Reactions are grouped by the subsystem they have in other AGORA2 strains.

1. L-aspartate oxidase, EC 1.4.3.16
   L-aspartate + Fumarate -> H+ + Iminoaspartate + Succinate  (cytoplasm)

2. quinolinate synthase, EC 4.1.99.-
   Dihydroxyacetone phosphate + Iminoaspartate -> 2 H2O + phosphate + quinolinate(2-)  (cytoplasm)
   Genes: 981212.3.1551.peg

3. Nicotinate-Nucleotide Diphosphorylase (Carboxylating), EC 2.4.2.19
   2 H+ + 5-Phospho-alpha-D-ribose 1-diphosphate + quinolinate(2-) -> CO2 + Nicotinate D-ribonucleotide + Diphosphate  (cytoplasm)
   Genes: 981212.3.1552.peg

4. Nicotinate-Nucleotide Adenylyltransferase, EC 2.7.7.1, 2.7.7.18
   ATP + H+ + Nicotinate D-ribonucleotide -> Deamino-NAD+ + Diphosphate  (cytoplasm)
   Genes: 981212.3.1022.peg

5. NAD synthase (nh3), EC 6.3.1.5, 6.3.5.1
   ATP + Deamino-NAD+ + Ammonium -> AMP + H+ + NAD+ + Diphosphate  (cytoplasm)
   Genes: 981212.3.887.peg

6. Deamino-NAD+ Nucleotidohydrolase, EC 3.6.1.9
   Deamino-NAD+ + H2O <-> AMP + 2 H+ + Nicotinate D-ribonucleotide  (cytoplasm)
   Genes: WP_000708918.1

7. Nicotinate-nucleotide dimethylbenzimidazole phosphoribosyltransferase, EC 2.4.2.21
   5,6-Dimethylbenzimidazole + Nicotinate D-ribonucleotide -> N1-(5-Phospho-alpha-D-ribosyl)-5,6-dimethylbenzimidazole + H+ + Nicotinate  (cytoplasm)

8. NAPRTase, EC 2.4.2.11
   H+ + Nicotinate + 5-Phospho-alpha-D-ribose 1-diphosphate -> Nicotinate D-ribonucleotide + Diphosphate  (cytoplasm)

9. nucleotide phosphatase, EC 2.4.2.1
   H+ + Nicotinate + alpha-D-Ribose 1-phosphate <-> Nicotinate D-ribonucleoside + phosphate  (cytoplasm)
   Genes: HPNQ315_RS06075 or WP_029700838.1

10. NAD diphosphatase, EC 3.6.1.22, 3.6.1.9
   H2O + NAD+ -> AMP + 2 H+ + NMN  (cytoplasm)
   Genes: WP_000708918.1

11. nicotinamide-nucleotide adenylyltransferase, EC 2.7.7.1, 2.7.7.18
   ATP + H+ + NMN -> NAD+ + Diphosphate  (cytoplasm)
   Genes: HPNQ315_RS05350

12. NMN phosphatase, EC 3.1.3.2
   ADP + H+ + NMN -> ATP + N-Ribosylnicotinamide  (cytoplasm)
   Genes: HPNQ315_RS04510

13. Purine-Nucleoside Phosphorylase, EC 2.4.2.-, 2.4.2.1
   phosphate + N-Ribosylnicotinamide <-> H+ + Nicotinamide + alpha-D-Ribose 1-phosphate  (cytoplasm)
   Genes: HPNQ315_RS06075 or WP_029700838.1

14. NAD Kinase, EC 2.7.1.23
   ATP + NAD+ -> ADP + H+ + NADP+  (cytoplasm)
   Genes: HPNQ315_RS08205

15. NAD kinase (dTTP), EC 2.7.1.23
   dTTP + NAD+ -> dTDP + H+ + NADP+  (cytoplasm)
   Genes: HPNQ315_RS08205

Genes: WP_000708918.1, HPNQ315_RS08205, 981212.3.887.peg, HPNQ315_RS05350, HPNQ315_RS04510, 981212.3.1022.peg, 981212.3.1552.peg, HPNQ315_RS06075, WP_029700838.1, 981212.3.1551.peg